One subsystem of AGORA2 Bacteroides sp D22, a genome-scale metabolic model of Bacteroides sp D22, version 2.01: 6 reactions and 1 gene.

1. 7-alpha-hydroxysteroid dehydrogenase
   Cholate + NAD+ <-> 3alpha,12alpha-Dihydroxy-7-oxo-5beta-cholanate + H+ + NADH  (cytosol)
   Genes: 585544.3.peg.8

2. Glycochenodeoxycholate hydrolysis by bile salt hydrolase (EC 3.5.1.24), periplasmatic
   glycochenodeoxycholate + H2O -> chenodeoxycholate + Glycine + H+  (periplasm)

3. 7-alpha hydroxysteroid dehydrogenase, NAD+ dependent, chenodeoxycholate specific, periplasmatic
   chenodeoxycholate [periplasm] + NAD+ [cytosol] <-> 7-Dehydrochenodeoxycholate [periplasm] + H+ [cytosol] + NADH [cytosol]

4. Taurochenodeoxycholate hydrolysis by bile salt hydrolase (EC 3.5.1.24, EC 3.5.1.74), periplasmatic
   H2O + taurochenodeoxycholate -> chenodeoxycholate + H+ + Taurine  (periplasm)

5. Taurocholate hydrolysis by bile salt hydrolase (EC 3.5.1.24), periplasmatic
   H2O + taurocholate -> Cholate + H+ + Taurine  (periplasm)

6. 7-alpha hydroxysteroid dehydrogenase, NAD+ dependent, cholate specific, periplasmatic
   Cholate [periplasm] + NAD+ [cytosol] <-> 3alpha,12alpha-Dihydroxy-7-oxo-5beta-cholanate [periplasm] + H+ [cytosol] + NADH [cytosol]

Subsystem: Bile acid metabolism